Intracellular demand in Escherichia coli str. K-12 substr. MG1655
Subsystem of m9-EX_glyc_e:5.0-deletion_Ar1Context_Model (extrevaro/e-merlin), a genome-scale metabolic model of Escherichia coli str. K-12 substr. MG1655. It holds 4 reactions.
The model file names no subsystems; reactions are grouped by the subsystem or pathway that their identifiers have in BiGG, VMH, KEGG or MetaCyc, so a group may be only a fragment of its pathway.

Boundary reactions, cytosol, leaves the system: P-Cresol; 5'-deoxyribose; S-Adenosyl-4-methylthio-2-oxobutanoate; (2R,4S)-2-methyl-2,3,3,4-tetrahydroxytetrahydrofuran.